364_or_mb1_mdr_rdr_dp_mb2_lib_bz_fix (JorgeAEP/JorgeEspejel_MasterThesis): Heavy Metal Tolerance
Organism: an organism or community that the file does not name
5 reactions and 4 genes.
The model file names no subsystems; reactions are grouped by the subsystem or pathway that their identifiers have in BiGG, VMH, KEGG or MetaCyc, so a group may be only a fragment of its pathway.

1. Cadmium  Cd2  transport out via proton antiport  cytosolexternal (CD2t5)
   Cadmium [cytosol] + H+ [periplasm] → Cadmium [extracellular space] + H+ [cytosol]
   Genes: POLKBP_03336 and POLKBP_03337

2. Cadmium  Cd2  transport out via proton antiport  periplasmexternal (CD2t6)
   Cadmium [periplasm] + H+ [periplasm] → Cadmium [extracellular space] + H+ [cytosol]
   Genes: POLKBP_03336 and POLKBP_03337

3. Copper  Cu2  transport out via proton antiport  periplasm (CU2t4pp)
   Copper [cytosol] + H+ [periplasm] + Potassium [periplasm] → Copper [periplasm] + H+ [cytosol] + Potassium [cytosol]
   Genes: POLKBP_00850

4. Zinc  Zn2  transport out via proton antiport  cytosolexternal (ZN2t5)
   H+ [periplasm] + Zinc [cytosol] → H+ [cytosol] + Zinc [extracellular space]
   Genes: (POLKBP_03336 and POLKBP_03337) or (POLKBP_03336 and POLKBP_03337 and POLKBP_03338)

5. Zinc  Zn2  transport out via proton antiport  periplasmexternal (ZN2t6)
   H+ [periplasm] + Zinc [periplasm] → H+ [cytosol] + Zinc [extracellular space]
   Genes: (POLKBP_03336 and POLKBP_03337) or (POLKBP_03336 and POLKBP_03337 and POLKBP_03338)